AGORA2 Streptococcus pneumoniae CDC3059 06: Transport, extracellular
Organism: Streptococcus pneumoniae CDC3059 06
141 reactions and 118 genes.

- 4-Aminobenzoate [extracellular space] + H+ [extracellular space] → 4-Aminobenzoate [cytosol] + H+ [cytosol]. 4-aminobenzoic acid transport via proton symport, no gene assigned.
- Acetaldehyde [extracellular space] ⇌ Acetaldehyde [cytosol]. Acetaldehyde Reversible Transport, no gene assigned.
- N-acetyl-D-glucosamine [extracellular space] + H+ [extracellular space] → N-acetyl-D-glucosamine [cytosol] + H+ [cytosol]. N-acetylglucosamine transport via proton symport irreversible, no gene assigned.
- N-acetyl-D-glucosamine [extracellular space] + Phosphoenolpyruvate [cytosol] → N-acetyl-D-glucosamine 6-phosphate(2-) [cytosol] + Pyruvate [cytosol]. N-Acetyl-D-glucosamine transport via PEP:Pyr PTS (EC 2.7.1.69), encoded by SP305906_RS08515 and SP305906_RS08515 and unknown gene and SP305906_RS06420.
- N-acetylneuraminate [extracellular space] + ATP [cytosol] + H2O [cytosol] → N-acetylneuraminate [cytosol] + ADP [cytosol] + H+ [cytosol] + phosphate [cytosol]. N-acetylneuraminic acid uptake via ABC transporter, no gene assigned.
- Acetate [extracellular space] ⇌ Acetate [cytosol]. acetate transporter, no gene assigned.
- Adenine [extracellular space] + H+ [extracellular space] → Adenine [cytosol] + H+ [cytosol]. adenine transport in via proton symport, no gene assigned.
- L-alanyl-L-aspartate [extracellular space] + ATP [cytosol] + H2O [cytosol] → ADP [cytosol] + L-alanyl-L-aspartate [cytosol] + H+ [cytosol] + phosphate [cytosol]. L-alanyl-L-aspartate transport via ABC system, encoded by SP305906_RS11295 or SP305906_RS11285 or SP305906_RS11290 or (SP305906_RS12980 or SP305906_RS16130 or SP305906_RS07795 or SP305906_RS06030 or SP305906_RS11275).
- L-alanyl-L-glutamine [extracellular space] + ATP [cytosol] + H2O [cytosol] → ADP [cytosol] + L-alanyl-L-glutamine [cytosol] + H+ [cytosol] + phosphate [cytosol]. L-alanyl-L-glutamine transport via ABC system, encoded by SP305906_RS11295 or SP305906_RS11285 or SP305906_RS11290 or (SP305906_RS11275 or SP305906_RS16130 or SP305906_RS12980 or SP305906_RS06030 or SP305906_RS07795).
- L-alanyl-L-glutamate [extracellular space] + ATP [cytosol] + H2O [cytosol] → ADP [cytosol] + L-alanyl-L-glutamate [cytosol] + H+ [cytosol] + phosphate [cytosol]. L-alanyl-L-glutamate transport via ABC system, encoded by SP305906_RS11295 or SP305906_RS11285 or SP305906_RS11290 or (SP305906_RS07795 or SP305906_RS06030 or SP305906_RS12980 or SP305906_RS16130 or SP305906_RS11275).
- L-alanylglycine [extracellular space] + ATP [cytosol] + H2O [cytosol] → ADP [cytosol] + L-alanylglycine [cytosol] + H+ [cytosol] + phosphate [cytosol]. L-alanylglycine transport via ABC system, encoded by SP305906_RS11295 or SP305906_RS11285 or SP305906_RS11290 or (SP305906_RS11275 or SP305906_RS16130 or SP305906_RS12980 or SP305906_RS07795 or SP305906_RS06030).
- L-alanyl-L-histidine [extracellular space] + ATP [cytosol] + H2O [cytosol] → ADP [cytosol] + L-alanyl-L-histidine [cytosol] + H+ [cytosol] + phosphate [cytosol]. L-alanyl-L-histidine transport via ABC system, encoded by SP305906_RS11295 or SP305906_RS11285 or SP305906_RS11290 or (SP305906_RS11275 or SP305906_RS07795 or SP305906_RS06030 or SP305906_RS12980 or SP305906_RS16130).
- L-alanyl-L-leucine [extracellular space] + ATP [cytosol] + H2O [cytosol] → ADP [cytosol] + L-alanyl-L-leucine [cytosol] + H+ [cytosol] + phosphate [cytosol]. L-alanyl-L-leucine transport via ABC system, encoded by SP305906_RS11295 or SP305906_RS11285 or SP305906_RS11290 or (SP305906_RS11275 or SP305906_RS07795 or SP305906_RS06030 or SP305906_RS16130 or SP305906_RS12980).
- L-alanyl-L-threonine [extracellular space] + ATP [cytosol] + H2O [cytosol] → ADP [cytosol] + L-alanyl-L-threonine [cytosol] + H+ [cytosol] + phosphate [cytosol]. L-alanyl-L-threonine transport via ABC system, encoded by SP305906_RS11295 or SP305906_RS11285 or SP305906_RS11290 or (SP305906_RS06030 or SP305906_RS07795 or SP305906_RS12980 or SP305906_RS16130 or SP305906_RS11275).
- L-alanine [extracellular space] + H+ [extracellular space] ⇌ L-alanine [cytosol] + H+ [cytosol]. L-Alanine Reversible Transport via Proton Symport, no gene assigned.
- Arbutin [extracellular space] + Phosphoenolpyruvate [cytosol] → Arbutin 6-phosphate [cytosol] + Pyruvate [cytosol]. arbutin transport via PEP:Pyr PTS, encoded by SP305906_RS04885 and unknown gene and SP305906_RS06420 and SP305906_RS04885 and SP305906_RS04885.
- L-arabinose [extracellular space] + ATP [cytosol] + H2O [cytosol] → ADP [cytosol] + L-arabinose [cytosol] + H+ [cytosol] + phosphate [cytosol]. L-arabinose transport via ABC system (EC 3.6.3.17), encoded by ((SP305906_RS09355 or SP305906_RS07030 or SP305906_RS11250) and (SP305906_RS11735 or SP305906_RS11255 or SP305906_RS07025) and SP305906_RS11245) or SP305906_RS08055.
- L-arginine [extracellular space] + ATP [cytosol] + H2O [cytosol] → ADP [cytosol] + L-arginine [cytosol] + H+ [cytosol] + phosphate [cytosol]. L-arginine transport via ABC system (EC 3.6.3.21), encoded by 453365.4.358_30.peg or 453365.4.4_30.peg.
- L-arginine [extracellular space] + Ornithine [cytosol] ⇌ L-arginine [cytosol] + Ornithine [extracellular space]. Y+Lat2 Utilized Transport, encoded by 453365.4.1485.peg.
- L-arginine [extracellular space] + H+ [extracellular space] → L-arginine [cytosol] + H+ [cytosol]. L arginine transport in via proton symport, no gene assigned.
- L-asparagine [extracellular space] + H+ [extracellular space] ⇌ L-asparagine [cytosol] + H+ [cytosol]. L-asparagine reversible transport via proton symport, no gene assigned.
- L-aspartate [extracellular space] + H+ [extracellular space] ⇌ L-aspartate [cytosol] + H+ [cytosol]. L-aspartate reversible transport via proton symport, no gene assigned.
- calcium(2+) [extracellular space] + H+ [cytosol] → calcium(2+) [cytosol] + H+ [extracellular space]. Calcium transport via proton antiport, irreversible, no gene assigned.
- ATP [cytosol] + Cadmium [cytosol] + H2O [cytosol] → ADP [cytosol] + Cadmium [extracellular space] + H+ [cytosol] + phosphate [cytosol]. cadmium transport out via ABC system (EC 3.6.3.3, 3.6.3.46), encoded by SP305906_RS05480.
- Cadmium [cytosol] + H+ [extracellular space] + potassium [extracellular space] ⇌ Cadmium [extracellular space] + H+ [cytosol] + potassium [cytosol]. cadmium transport out via antiport, reversible, encoded by SP305906_RS11440.
- potassium [extracellular space] ⇌ potassium [cytosol]. potassium transport via uniport reversible (facilitated diffusion), no gene assigned.
- H+ [extracellular space] + potassium [cytosol] → H+ [cytosol] + potassium [extracellular space]. potassium proton antiporter irreversible, encoded by (SP305906_RS09300 or SP305906_RS04555) or (SP305906_RS09305 or SP305906_RS04560).
- H+ [extracellular space] + potassium [extracellular space] + Zinc [cytosol] ⇌ H+ [cytosol] + potassium [cytosol] + Zinc [extracellular space]. Zinc transport out via antiport, encoded by SP305906_RS11440.
- ATP [cytosol] + H2O [cytosol] + Zinc [extracellular space] → ADP [cytosol] + H+ [cytosol] + phosphate [cytosol] + Zinc [cytosol]. zinc transport via ABC system (EC 3.6.3.5), encoded by SP305906_RS10645 and unknown gene and SP305906_RS10650.
- cellobiose [extracellular space] + Phosphoenolpyruvate [cytosol] → 6-Phospho-beta-D-glucosyl-(1,4)-D-glucose [cytosol] + Pyruvate [cytosol]. cellobiose transport via PEPPyr PTS, encoded by ((SP305906_RS13325 or SP305906_RS10010 or SP305906_RS11675) and (SP305906_RS10020 or SP305906_RS13335 or SP305906_RS11660)) or (SP305906_RS11670 or SP305906_RS13330 or SP305906_RS10015).
- ATP [cytosol] + L-cysteinylglycine [extracellular space] + H2O [cytosol] → ADP [cytosol] + L-cysteinylglycine [cytosol] + H+ [cytosol] + phosphate [cytosol]. L-cysteinylglycine transport via ABC system, encoded by SP305906_RS11295 or SP305906_RS11285 or SP305906_RS11290 or (SP305906_RS11275 or SP305906_RS06030 or SP305906_RS07795 or SP305906_RS12980 or SP305906_RS16130).
- CO2 [extracellular space] ⇌ CO2 [cytosol]. CO2 Transporter via Diffusion, no gene assigned.
- Co2+ [cytosol] ⇌ Co2+ [extracellular space]. cobalt transport in/out via permease (no H+), encoded by SP305906_RS09735 or SP305906_RS08845.
- ATP [cytosol] + L-cysteine [extracellular space] + H2O [cytosol] → ADP [cytosol] + L-cysteine [cytosol] + H+ [cytosol] + phosphate [cytosol]. L-cysteine transport via ABC system (EC 3.6.3.21), encoded by 453365.4.1242_19.peg or 453365.4.149_19.peg or 453365.4.751_20.peg.
- meso-2,6-Diaminoheptanedioate [extracellular space] + ATP [cytosol] + H2O [cytosol] → meso-2,6-Diaminoheptanedioate [cytosol] + ADP [cytosol] + H+ [cytosol] + phosphate [cytosol]. M-diaminopimelic acid ABC transport, no gene assigned.
- ATP [cytosol] + Gemcitabine [extracellular space] + H2O [cytosol] → ADP [cytosol] + Gemcitabine [cytosol] + H+ [cytosol] + phosphate [cytosol]. Gemcitabine (2,2-difluorodeoxycytidine) Purine nucleoside ABC transporter, encoded by 453365.4.382_22.peg or 453365.4.383_23.peg or 453365.4.384_24.peg or 453365.4.385_25.peg.
- 2,2-Difluorodeoxyuridine [cytosol] → 2,2-Difluorodeoxyuridine [extracellular space]. 2,2-Difluorodeoxyuridine export, encoded by 453365.4.382_22.peg or 453365.4.383_23.peg or 453365.4.384_24.peg or 453365.4.385_25.peg.
- Ethanol [extracellular space] + H+ [extracellular space] ⇌ Ethanol [cytosol] + H+ [cytosol]. ethanol reversible transport via proton symport, no gene assigned.
- ATP [cytosol] + Fe2+ [extracellular space] + H2O [cytosol] → ADP [cytosol] + Fe2+ [cytosol] + H+ [cytosol] + phosphate [cytosol]. iron (II) transport via ABC system, no gene assigned.
- ATP [cytosol] + Fe3+ [extracellular space] + H2O [cytosol] → ADP [cytosol] + Fe3+ [cytosol] + H+ [cytosol] + phosphate [cytosol]. iron (III) transport via ABC system (EC 3.6.3.30), no gene assigned.
- ATP [cytosol] + Folate [cytosol] + H2O [cytosol] → ADP [cytosol] + Folate [extracellular space] + H+ [cytosol] + phosphate [cytosol]. Folate Transport by ABCa11, encoded by 453365.4.1410_27.peg or 453365.4.1411_27.peg.
- Formate [extracellular space] ⇌ Formate [cytosol]. formate transport via diffusion, no gene assigned.
- D-Fructose [extracellular space] + Phosphoenolpyruvate [cytosol] → D-Fructose 1-phosphate [cytosol] + Pyruvate [cytosol]. D-fructose transport via PEP:Pyr PTS, encoded by SP305906_RS06130 and SP305906_RS06130 and SP305906_RS06420 and unknown gene and SP305906_RS06130.
- D-Fructose [extracellular space] ⇌ D-Fructose [cytosol]. Transport of D-Fructose via Uniport, no gene assigned.
- galactitol [extracellular space] + Phosphoenolpyruvate [cytosol] → Galactitol 1-phosphate [cytosol] + Pyruvate [cytosol]. Galactitol transport via PEP:Pyr PTS, encoded by SP305906_RS06420 and unknown genes.
- ATP [cytosol] + D-Galactose [extracellular space] + H2O [cytosol] → ADP [cytosol] + D-Galactose [cytosol] + H+ [cytosol] + phosphate [cytosol]. D-galactose transport via ABC system (EC 3.6.3.17), no gene assigned.
- D-Glucosamine [extracellular space] + Phosphoenolpyruvate [cytosol] → D-Glucosamine 6-phosphate [cytosol] + Pyruvate [cytosol]. D-glucosamine transport via PEP:Pyr PTS, encoded by unknown gene and SP305906_RS06420.
- glycolaldehyde [extracellular space] ⇌ glycolaldehyde [cytosol]. Glycoaldehydye reversible transport, no gene assigned.
- D-glucuronate [extracellular space] + H+ [extracellular space] ⇌ D-glucuronate [cytosol] + H+ [cytosol]. glucuronate transport in via proton symport, no gene assigned.
- ATP [cytosol] + D-glucose [extracellular space] + H2O [cytosol] → ADP [cytosol] + D-glucose [cytosol] + H+ [cytosol] + phosphate [cytosol]. D-glucose transport via ABC system (EC 3.6.3.17), encoded by ((SP305906_RS09355 or SP305906_RS07030 or SP305906_RS11250) and (SP305906_RS07025 or SP305906_RS11255 or SP305906_RS11735) and SP305906_RS11245) or SP305906_RS08055.
- D-glucose [extracellular space] + Phosphoenolpyruvate [cytosol] → D-Glucose 6-phosphate [cytosol] + Pyruvate [cytosol]. D-glucose transport via PEP:Pyr PTS, encoded by (unknown gene and SP305906_RS06420 and unknown genes or (SP305906_RS05595 and SP305906_RS05595).
- L-glutamate [extracellular space] + H+ [extracellular space] ⇌ L-glutamate [cytosol] + H+ [cytosol]. L-glutamate transport via proton symport, reversible, no gene assigned.
- ATP [cytosol] + Glycyl-L-asparagine [extracellular space] + H2O [cytosol] → ADP [cytosol] + Glycyl-L-asparagine [cytosol] + H+ [cytosol] + phosphate [cytosol]. Glycyl-L-asparagine transport via ABC system, encoded by SP305906_RS11295 or SP305906_RS11285 or SP305906_RS11290 or (SP305906_RS11275 or SP305906_RS07795 or SP305906_RS06030 or SP305906_RS16130 or SP305906_RS12980).
- ATP [cytosol] + Glycyl-L-aspartate [extracellular space] + H2O [cytosol] → ADP [cytosol] + Glycyl-L-aspartate [cytosol] + H+ [cytosol] + phosphate [cytosol]. Glycyl-L-aspartate transport via ABC system, encoded by SP305906_RS11295 or SP305906_RS11285 or SP305906_RS11290 or (SP305906_RS07795 or SP305906_RS06030 or SP305906_RS12980 or SP305906_RS16130 or SP305906_RS11275).
- ATP [cytosol] + glycine betaine [extracellular space] + H2O [cytosol] → ADP [cytosol] + glycine betaine [cytosol] + H+ [cytosol] + phosphate [cytosol]. Glycine betaine transport via ABC system, encoded by SP305906_RS11420 or SP305906_RS11425.
- ATP [cytosol] + Gly-Cys [extracellular space] + H2O [cytosol] → ADP [cytosol] + Gly-Cys [cytosol] + H+ [cytosol] + phosphate [cytosol]. Gly-Cys ABC transporter, encoded by SP305906_RS11295 or SP305906_RS11285 or SP305906_RS11290 or (SP305906_RS11275 or SP305906_RS16130 or SP305906_RS12980 or SP305906_RS07795 or SP305906_RS06030).
- Glycerol [cytosol] ⇌ Glycerol [extracellular space]. Glycerol Transport via Channel, encoded by SP305906_RS10595.
- ATP [cytosol] + Glycyl-L-glutamine [extracellular space] + H2O [cytosol] → ADP [cytosol] + Glycyl-L-glutamine [cytosol] + H+ [cytosol] + phosphate [cytosol]. Glycyl-L-glutamine transport via ABC system, encoded by SP305906_RS11295 or SP305906_RS11285 or SP305906_RS11290 or (SP305906_RS11275 or SP305906_RS12980 or SP305906_RS16130 or SP305906_RS07795 or SP305906_RS06030).
- ATP [cytosol] + Glycyl-L-glutamate [extracellular space] + H2O [cytosol] → ADP [cytosol] + Glycyl-L-glutamate [cytosol] + H+ [cytosol] + phosphate [cytosol]. Glycyl-L-glutamate transport via ABC system, encoded by SP305906_RS11295 or SP305906_RS11285 or SP305906_RS11290 or (SP305906_RS06030 or SP305906_RS07795 or SP305906_RS16130 or SP305906_RS12980 or SP305906_RS11275).
- Glycylleucine [extracellular space] + H+ [extracellular space] → Glycylleucine [cytosol] + H+ [cytosol]. Transport of Glycylleucine by the Apical Pept1 Amino Acid Transporters, encoded by SP305906_RS11295 or SP305906_RS11285 or SP305906_RS11290 or (SP305906_RS11275 or SP305906_RS12980 or SP305906_RS16130 or SP305906_RS07795 or SP305906_RS06030).
- ATP [cytosol] + Glycyl-L-methionine [extracellular space] + H2O [cytosol] → ADP [cytosol] + Glycyl-L-methionine [cytosol] + H+ [cytosol] + phosphate [cytosol]. Glycyl-L-methionine transport via ABC system, encoded by SP305906_RS11295 or SP305906_RS11285 or SP305906_RS11290 or (SP305906_RS07795 or SP305906_RS06030 or SP305906_RS12980 or SP305906_RS16130 or SP305906_RS11275).
- ATP [cytosol] + Glycylphenylalanine [extracellular space] + H2O [cytosol] → ADP [cytosol] + Glycylphenylalanine [cytosol] + H+ [cytosol] + phosphate [cytosol]. Glycyl-L-phenylalanine transport via ABC system, encoded by SP305906_RS11295 or SP305906_RS11285 or SP305906_RS11290 or (SP305906_RS11275 or SP305906_RS16130 or SP305906_RS12980 or SP305906_RS07795 or SP305906_RS06030).
- ATP [cytosol] + Glycylproline [extracellular space] + H2O [cytosol] → ADP [cytosol] + Glycylproline [cytosol] + H+ [cytosol] + phosphate [cytosol]. Glycyl-L-proline transport via ABC system, encoded by SP305906_RS11295 or SP305906_RS11285 or SP305906_RS11290 or (SP305906_RS06030 or SP305906_RS07795 or SP305906_RS12980 or SP305906_RS16130 or SP305906_RS11275).
- ATP [cytosol] + Glycyl-L-tyrosine [extracellular space] + H2O [cytosol] → ADP [cytosol] + Glycyl-L-tyrosine [cytosol] + H+ [cytosol] + phosphate [cytosol]. Glycyl-L-tyrosine transport via ABC system, encoded by SP305906_RS11295 or SP305906_RS11285 or SP305906_RS11290 or (SP305906_RS11275 or SP305906_RS07795 or SP305906_RS06030 or SP305906_RS12980 or SP305906_RS16130).
- H2O [extracellular space] ⇌ H2O [cytosol]. H2O Transport via Diffusion, no gene assigned.
- ATP [cytosol] + H2O [cytosol] + Protoheme [extracellular space] → ADP [cytosol] + H+ [cytosol] + Protoheme [cytosol] + phosphate [cytosol]. Heme transport via ABC system (EC 3.6.3.41), no gene assigned.
- ATP [cytosol] + H2O [cytosol] + Hg2+ [cytosol] → ADP [cytosol] + H+ [cytosol] + Hg2+ [extracellular space] + phosphate [cytosol]. Mercury (Hg+2) ABC transporter, encoded by SP305906_RS05480.
- H+ [extracellular space] + L-histidine [extracellular space] ⇌ H+ [cytosol] + L-histidine [cytosol]. L-histidine reversible transport via proton symport, no gene assigned.
- 4-Amino-5-hydroxymethyl-2-methylpyrimidine [extracellular space] + ATP [cytosol] + H2O [cytosol] → 4-Amino-5-hydroxymethyl-2-methylpyrimidine [cytosol] + ADP [cytosol] + H+ [cytosol] + phosphate [cytosol]. Hydroxymethylpyrimidine transport via ABC, encoded by 453365.4.247_26.peg or 453365.4.248_29.peg.
- ATP [cytosol] + H2O [cytosol] + L-isoleucine [extracellular space] → ADP [cytosol] + H+ [cytosol] + L-isoleucine [cytosol] + phosphate [cytosol]. L-isoleucine transport via ABC system, encoded by 453365.4.277_22.peg or 453365.4.279_23.peg or 453365.4.280_26.peg or 453365.4.281_25.peg or 453365.4.282_24.peg.
- L-isoleucine [extracellular space] ⇌ L-isoleucine [cytosol]. Transport of L-Isoleucine  via Diffusion, encoded by 453365.4.1240_29.peg.
- H+ [extracellular space] + L-isoleucine [extracellular space] → H+ [cytosol] + L-isoleucine [cytosol]. L isoleucine transport in via proton symport, encoded by SP305906_RS05070.
- L-isoleucine [extracellular space] + Sodium [extracellular space] → L-isoleucine [cytosol] + Sodium [cytosol]. Transport of L-Isoleucine  via Sodium Symport, encoded by 453365.4.158_27.peg.
- ATP [cytosol] + H2O [cytosol] + Chicory inulin [extracellular space] → ADP [cytosol] + H+ [cytosol] + Chicory inulin [cytosol] + phosphate [cytosol]. Inulin import through ABC transport system, no gene assigned.
- Lactose [extracellular space] + Phosphoenolpyruvate [cytosol] → Lactose 6-phosphate [cytosol] + Pyruvate [cytosol]. Lactose transport via PEP:Pyr PTS (EC 2.8.3.1), encoded by (SP305906_RS04550 or SP305906_RS06455) or SP305906_RS06460 or (SP305906_RS06455 or SP305906_RS04550).
- ATP [cytosol] + H2O [cytosol] + L-leucine [extracellular space] → ADP [cytosol] + H+ [cytosol] + L-leucine [cytosol] + phosphate [cytosol]. L-leucine transport via ABC system, encoded by 453365.4.277_22.peg or 453365.4.279_23.peg or 453365.4.280_26.peg or 453365.4.281_25.peg or 453365.4.282_24.peg.
- H+ [extracellular space] + L-leucine [extracellular space] ⇌ H+ [cytosol] + L-leucine [cytosol]. L-leucine reversible transport via proton symport, encoded by SP305906_RS05070.
- L-leucine [extracellular space] + Sodium [extracellular space] → L-leucine [cytosol] + Sodium [cytosol]. Transport of L-Leucine via Sodium Symport, encoded by 453365.4.158_27.peg.
- H+ [extracellular space] + L-lysine [extracellular space] ⇌ H+ [cytosol] + L-lysine [cytosol]. L-lysine reversible transport via proton symport, encoded by 453365.4.3_23.peg.
- H+ [extracellular space] + L-lactate [extracellular space] ⇌ H+ [cytosol] + L-lactate [cytosol]. L-Lactate Reversible Transport via Proton Symport, no gene assigned.
- ATP [cytosol] + H2O [cytosol] + Maltohexaose [extracellular space] → ADP [cytosol] + H+ [cytosol] + Maltohexaose [cytosol] + phosphate [cytosol]. maltohexaose transport via ABC system, encoded by SP305906_RS10930 or SP305906_RS10925 or SP305906_RS10935.
- ATP [cytosol] + H2O [cytosol] + maltotriose [extracellular space] → ADP [cytosol] + H+ [cytosol] + maltotriose [cytosol] + phosphate [cytosol]. Maltotriose transport via ABC system (EC 3.6.3), encoded by SP305906_RS10925 and SP305906_RS10935 and SP305906_RS10930 and unknown gene.
- ATP [cytosol] + H2O [cytosol] + Maltose [extracellular space] → ADP [cytosol] + H+ [cytosol] + Maltose [cytosol] + phosphate [cytosol]. maltose transport via ABC system (EC 3.6.3.19), encoded by ((SP305906_RS11735 or SP305906_RS07025 or SP305906_RS11255) and (SP305906_RS09355 or SP305906_RS07030 or SP305906_RS11250) and SP305906_RS11245) or SP305906_RS08055 or (SP305906_RS10930 and SP305906_RS10935 and SP305906_RS10925).
- Maltose [extracellular space] + Phosphoenolpyruvate [cytosol] → Maltose 6-phosphate [cytosol] + Pyruvate [cytosol]. maltose transport via PEP:Pyr PTS, encoded by SP305906_RS06420 and unknown gene and SP305906_RS05595 and SP305906_RS05595.
- ATP [cytosol] + H2O [cytosol] + mannotriose (beta-1,4) [extracellular space] → ADP [cytosol] + H+ [cytosol] + mannotriose (beta-1,4) [cytosol] + phosphate [cytosol]. mannotriose transport via ABC transporter, no gene assigned.
- D-Mannose [extracellular space] + Phosphoenolpyruvate [cytosol] → D-Mannose 6-phosphate [cytosol] + Pyruvate [cytosol]. D-mannose transport via PEP:Pyr PTS, encoded by (SP305906_RS10690 or SP305906_RS10170) or (SP305906_RS10180 and unknown gene and SP305906_RS06420 and SP305906_RS10180 and (SP305906_RS10685 or SP305906_RS10175)).
- ATP [cytosol] + H2O [cytosol] + L-methionyl-L-alanine [extracellular space] → ADP [cytosol] + H+ [cytosol] + L-methionyl-L-alanine [cytosol] + phosphate [cytosol]. L-methionyl-L-alanine transport via ABC system, encoded by SP305906_RS11295 or SP305906_RS11285 or SP305906_RS11290 or (SP305906_RS11275 or SP305906_RS06030 or SP305906_RS07795 or SP305906_RS12980 or SP305906_RS16130).
- ATP [cytosol] + H2O [cytosol] + D-Methionine [extracellular space] → ADP [cytosol] + H+ [cytosol] + D-Methionine [cytosol] + phosphate [cytosol]. D-methionine transport via ABC system, encoded by SP305906_RS09620 and SP305906_RS09635 and unknown gene.
- ATP [cytosol] + H2O [cytosol] + L-Methionine Sulfoxide [extracellular space] → ADP [cytosol] + H+ [cytosol] + L-Methionine Sulfoxide [cytosol] + phosphate [cytosol]. L-methionine S-oxide transport via ABC system, encoded by SP305906_RS09635 and unknown gene and SP305906_RS09620.
- ATP [cytosol] + H2O [cytosol] + L-methionine-R-sulfoxide [extracellular space] → ADP [cytosol] + H+ [cytosol] + L-methionine-R-sulfoxide [cytosol] + phosphate [cytosol]. L-methionine R-oxide transport via ABC system, encoded by unknown gene and SP305906_RS09635 and SP305906_RS09620.
- ATP [cytosol] + H2O [cytosol] + L-methionine [extracellular space] → ADP [cytosol] + H+ [cytosol] + L-methionine [cytosol] + phosphate [cytosol]. L-methionine transport via ABC system, encoded by 453365.4.1243_25.peg or 453365.4.1245_23.peg or 453365.4.1246_24.peg or 453365.4.1593_23.peg or 453365.4.19_26.peg or 453365.4.21_27.peg or 453365.4.216_23.peg or 453365.4.2192_23.peg or 453365.4.22_28.peg or 453365.4.314_23.peg.
- Menaquinone 7 [extracellular space] → Menaquinone 7 [cytosol]. Menaquinone secretion (menaquinone 7), no gene assigned.
- D-Mannitol [extracellular space] + Phosphoenolpyruvate [cytosol] → D-Mannitol 1-phosphate [cytosol] + Pyruvate [cytosol]. mannitol transport via PEP:Pyr PTS, encoded by unknown genes and SP305906_RS06420 and unknown genes.
- ATP [cytosol] + H2O [cytosol] + Mn2+ [extracellular space] → ADP [cytosol] + H+ [cytosol] + Mn2+ [cytosol] + phosphate [cytosol]. manganese transport via ABC system (EC 3.6.3.35), encoded by SP305906_RS08345 and SP305906_RS08350 and SP305906_RS08340 and unknown gene.
- ATP [cytosol] + H2O [cytosol] + Nicotinate [extracellular space] → ADP [cytosol] + H+ [cytosol] + Nicotinate [cytosol] + phosphate [cytosol]. Nicotinic acid transport in via ABC transporter, encoded by 453365.4.542.peg.
- H+ [extracellular space] + Sodium [cytosol] ⇌ H+ [cytosol] + Sodium [extracellular space]. Sodium Proton Antiporter (H:Na Is 1:1), encoded by SP305906_RS05165 or (SP305906_RS05165 and unknown gene).
- H+ [cytosol] + Nicotinamide [cytosol] ⇌ H+ [extracellular space] + Nicotinamide [extracellular space]. Nicotinamide transport by proton symport reversible, no gene assigned.
- Ammonium [extracellular space] ⇌ Ammonium [cytosol]. Transport of Ammonium ion (EC 3.2.1.18), no gene assigned.
- NMN [extracellular space] → NMN [cytosol]. NMN permease, encoded by 453365.4.1625_8.peg.
- O2 [extracellular space] → O2 [cytosol]. O2 transport in via diffusion, no gene assigned.
- ATP [cytosol] + H2O [cytosol] + Lead [cytosol] → ADP [cytosol] + H+ [cytosol] + Lead [extracellular space] + phosphate [cytosol]. Lead (Pb+2) ABC transporter, encoded by SP305906_RS05480.
- ATP [cytosol] + H2O [cytosol] + phosphate [extracellular space] → ADP [cytosol] + H+ [cytosol] + 2 phosphate [cytosol]. phosphate transport via ABC system (EC 3.6.3.27), encoded by (SP305906_RS07280 or SP305906_RS07285 or SP305906_RS11035) and (SP305906_RS07295 or SP305906_RS11045) and (SP305906_RS07290 or SP305906_RS11040) and (SP305906_RS11050 or SP305906_RS07300).
- 3 Sodium [extracellular space] + phosphate [extracellular space] → 3 Sodium [cytosol] + phosphate [cytosol]. PIt7ir, encoded by SP305906_RS04625.
- ATP [cytosol] + H2O [cytosol] + (R)-Pantothenate [extracellular space] → ADP [cytosol] + H+ [cytosol] + phosphate [cytosol] + (R)-Pantothenate [cytosol]. Pantothenate transport via ECF transporter, no gene assigned.
- ATP [cytosol] + H2O [cytosol] + L-proline [extracellular space] → ADP [cytosol] + H+ [cytosol] + phosphate [cytosol] + L-proline [cytosol]. L-proline transport via ABC system, encoded by SP305906_RS11420 or SP305906_RS11425.
- ATP [cytosol] + H2O [cytosol] + Putrescine [extracellular space] → ADP [cytosol] + H+ [cytosol] + phosphate [cytosol] + Putrescine [cytosol]. Putrescine-ABC transport (EC 3.6.3.31), encoded by unknown genes and SP305906_RS07235 and unknown gene and SP305906_RS07230 and SP305906_RS07240 and SP305906_RS07245.
- ATP [cytosol] + H2O [cytosol] + Pyridoxine [extracellular space] → ADP [cytosol] + H+ [cytosol] + phosphate [cytosol] + Pyridoxine [cytosol]. Pyridoxine transport via ECF transporter, no gene assigned.
- ATP [cytosol] + H2O [cytosol] + Raffinose [extracellular space] → ADP [cytosol] + H+ [cytosol] + phosphate [cytosol] + Raffinose [cytosol]. raffinose transport via ABC system (import), no gene assigned.
- H+ [extracellular space] + Riboflavin [extracellular space] ⇌ H+ [cytosol] + Riboflavin [cytosol]. riboflavin transport in via proton symport reversible, encoded by SP305906_RS04595.
- ATP [cytosol] + H2O [cytosol] + Riboflavin [extracellular space] → ADP [cytosol] + H+ [cytosol] + phosphate [cytosol] + Riboflavin [cytosol]. Riboflavin Transport (ATP Dependent), encoded by 453365.4.24.peg.
- Phosphoenolpyruvate [cytosol] + Salicin [extracellular space] → Pyruvate [cytosol] + Salicin 6-phosphate [cytosol]. salicin transport via PEP:Pyr PTS, encoded by SP305906_RS04885 and SP305906_RS06420 and unknown gene and SP305906_RS04885 and SP305906_RS04885.
- Phosphoenolpyruvate [cytosol] + D-glucitol [extracellular space] → Pyruvate [cytosol] + D-Sorbitol 6-phosphate [cytosol]. D sorbitol transport via PEPPyr PTS, encoded by unknown genes and SP305906_RS06420 and unknown genes.
- H+ [extracellular space] + sulfate [extracellular space] ⇌ H+ [cytosol] + sulfate [cytosol]. sulfate transport in via proton symport, no gene assigned.
- ATP [cytosol] + H2O [cytosol] + Spermidine [extracellular space] → ADP [cytosol] + H+ [cytosol] + phosphate [cytosol] + Spermidine [cytosol]. spermidine transport via ABC system (EC 3.6.3.31), encoded by unknown genes and SP305906_RS07235 and SP305906_RS07230 and unknown gene and SP305906_RS07240 and SP305906_RS07245.
- ATP [cytosol] + H2O [cytosol] + Stachyose [extracellular space] → ADP [cytosol] + H+ [cytosol] + phosphate [cytosol] + Stachyose [cytosol]. stachyose transport via ABC system (import), no gene assigned.
- Succinate [cytosol] ⇌ Succinate [extracellular space]. Succinate transport via diffusion, no gene assigned.
- Phosphoenolpyruvate [cytosol] + Sucrose [extracellular space] → Pyruvate [cytosol] + Sucrose 6-phosphate [cytosol]. sucrose transport via PEP:Pyr PTS (EC 2.7.1.69), encoded by SP305906_RS08710 and unknown gene and SP305906_RS06420 and SP305906_RS08710.
- ATP [cytosol] + H2O [cytosol] + Thiamin [extracellular space] → ADP [cytosol] + H+ [cytosol] + phosphate [cytosol] + Thiamin [cytosol]. thiamine transport via ABC system, encoded by 453365.4.1432_44.peg or 453365.4.1433_43.peg or 453365.4.1434_25.peg.
- H+ [extracellular space] + L-threonine [extracellular space] ⇌ H+ [cytosol] + L-threonine [cytosol]. L-threonine reversible transport via proton symport, no gene assigned.
- H+ [extracellular space] + Trimethylamine N-oxide [extracellular space] ⇌ H+ [cytosol] + Trimethylamine N-oxide [cytosol]. Trimethylamine N-oxide transport via proton symport, reversible, no gene assigned.
- H+ [extracellular space] + trimethylamine [extracellular space] ⇌ H+ [cytosol] + trimethylamine [cytosol]. Trimethylamine transport via proton symport, reversible, no gene assigned.
- Phosphoenolpyruvate [cytosol] + Trehalose [extracellular space] → Pyruvate [cytosol] + alpha,alpha-Trehalose 6-phosphate [cytosol]. trehalose transport via PEP:Pyr PTS (EC 2.7.1.69), encoded by unknown gene and SP305906_RS06420 and SP305906_RS11320 and SP305906_RS11320.
- H+ [extracellular space] + uracil [extracellular space] → H+ [cytosol] + uracil [cytosol]. uracil transport in via proton symport, encoded by SP305906_RS06895.
- ATP [cytosol] + H2O [cytosol] + L-valine [extracellular space] → ADP [cytosol] + H+ [cytosol] + phosphate [cytosol] + L-valine [cytosol]. L-valine transport via ABC system, encoded by 453365.4.277_22.peg or 453365.4.279_23.peg or 453365.4.280_26.peg or 453365.4.281_25.peg or 453365.4.282_24.peg.
- L-valine [extracellular space] ⇌ L-valine [cytosol]. L-Valine Transport via Diffusion (Extracellular to Cytosol), encoded by 453365.4.1240_29.peg.
- H+ [extracellular space] + L-valine [extracellular space] → H+ [cytosol] + L-valine [cytosol]. L valine transport in via proton symport, encoded by SP305906_RS05070.
- Sodium [extracellular space] + L-valine [extracellular space] → Sodium [cytosol] + L-valine [cytosol]. L-Valine Transport in via Sodium Symport, encoded by 453365.4.158_27.peg.
- H+ [extracellular space] + Xanthine [extracellular space] → H+ [cytosol] + Xanthine [cytosol]. xanthine transport in via proton symport, encoded by 453365.4.1636.peg.
- ATP [cytosol] + H2O [cytosol] + aldehydo-D-xylose [extracellular space] → ADP [cytosol] + H+ [cytosol] + phosphate [cytosol] + aldehydo-D-xylose [cytosol]. D-xylose transport via ABC system, no gene assigned.
- formaldehyde [extracellular space] ⇌ formaldehyde [cytosol]. Free Diffusion, no gene assigned.
- Chloride [extracellular space] ⇌ Chloride [cytosol]. Major Facilitator(MFS) TCDB:2.A.1.14.6, no gene assigned.
- 7-Aminoclonazepam [extracellular space] ⇌ 7-Aminoclonazepam [cytosol]. 7-Aminoclonazepam transport, reversible, hypothetical reaction, no gene assigned.
- 7-Amino Nitrozepam [extracellular space] ⇌ 7-Amino Nitrozepam [cytosol]. 7-Amino Nitrozepam transport, reversible, hypothetical reaction, no gene assigned.
- Chloramphenicol [extracellular space] ⇌ Chloramphenicol [cytosol]. Chloramphenicol transport, reversible, hypothetical reaction, no gene assigned.
- Clonazepam [extracellular space] ⇌ Clonazepam [cytosol]. Clonazepam transport, reversible, hypothetical reaction, no gene assigned.
- Nitrosochloramphenicol [extracellular space] ⇌ Nitrosochloramphenicol [cytosol]. Nitrosochloramphenicol transport, reversible, hypothetical reaction, no gene assigned.
- Nitrazepam, Benzalin, Neozepam [extracellular space] ⇌ Nitrazepam, Benzalin, Neozepam [cytosol]. Nitrazepam transport, reversible, hypothetical reaction, no gene assigned.
- ATP [cytosol] + Cu2+ [extracellular space] + H2O [cytosol] → ADP [cytosol] + Cu2+ [cytosol] + H+ [cytosol] + phosphate [cytosol]. Copper transport via ABC system (EC 3.6.3.4), encoded by SP305906_RS05480.
- ATP [cytosol] + Cu2+ [cytosol] + H2O [cytosol] → ADP [cytosol] + Cu2+ [extracellular space] + H+ [cytosol] + phosphate [cytosol]. Copper export via ATPase (EC 3.6.3, 3.6.3.4), encoded by SP305906_RS05480.
- ATP [cytosol] + H2O [cytosol] + magnesium [extracellular space] → ADP [cytosol] + H+ [cytosol] + magnesium [cytosol] + phosphate [cytosol]. magnesium transport via ABC system (EC 3.6.3.2), no gene assigned.
- magnesium [cytosol] ⇌ magnesium [extracellular space]. magnesium transport in/out via permease (no H+), encoded by SP305906_RS08845 or SP305906_RS09735.